Drug metabolism in Escherichia coli 2866750
Subsystem of AGORA2 Escherichia coli 2866750, a genome-scale metabolic model of Escherichia coli 2866750, version 2.01. It holds 185 reactions and 4 genes.

- 1-hydroxy S-ibuprofen-glucuronide + H2O -> 1-hydroxy S-ibuprofen + D-glucuronate + H+ in the cytosol. 1-hydroxy S-ibuprofen beta-glucuronidase, encoded by 1116030.3.1652_56.peg.
- 1-OH-midazolam-glucuronide + H2O -> 1-OH-midazolam + D-glucuronate in the cytosol. 1-OH-midazolam-glucuronide beta-glucuronidase, encoded by 1116030.3.1652_56.peg.
- 2-hydroxy-atorvastatin-acyl-glucuronide + H2O -> 2-hydroxy-atorvastatin-acid / ortho-hydroxy-atorvastatin acid + D-glucuronate + H+ in the cytosol. 2-hydroxy-atorvastatin-acyl-glucuronide beta-glucuronidase, encoded by 1116030.3.1652_56.peg.
- 2-hydroxy-atorvastatin-lactone-glucuronide + H2O -> 2-hydroxy-atorvastatin-lactone / ortho-hydroxy-atorvastatin lactone + D-glucuronate in the cytosol. 2-hydroxy-atorvastatin-lactone-glucuronide beta-glucuronidase, encoded by 1116030.3.1652_56.peg.
- 2-hydroxy S-ibuprofen-glucuronide + H2O -> 2-hydroxy-S-ibuprofen + D-glucuronate + H+ in the cytosol. 2-hydroxy-S-ibuprofen beta-glucuronidase, encoded by 1116030.3.1652_56.peg.
- 2-Hydroxy Carbamazepine Glucuronide + H2O -> 2-Hydroxycarbamazepine + D-glucuronate in the cytosol. 2-Hydroxy Carbamazepine Glucuronide beta-glucuronidase, encoded by 1116030.3.1652_56.peg.
- 2-Hydroxymetronidazole Glucuronide + H2O -> 2-Hydroxymetronidazole + D-glucuronate in the cytosol. 2-Hydroxymetronidazole Glucuronide beta-glucuronidase, encoded by 1116030.3.1652_56.peg.
- 3-hydroxy S-ibuprofen-glucuronide + H2O -> 3-hydroxy S-ibuprofen + D-glucuronate + H+ in the cytosol. 3-hydroxy S-ibuprofen beta-glucuronidase, encoded by 1116030.3.1652_56.peg.
- 3-Hydroxy Carbamazepine Glucuronide + H2O -> 3-Hydroxycarbamazepine + D-glucuronate in the cytosol. 3-Hydroxy Carbamazepine Glucuronide beta-glucuronidase, encoded by 1116030.3.1652_56.peg.
- 3-Hydroxydesloratadine Glucuronide + H2O -> 3-Hydroxydesloratadine + D-glucuronate in the cytosol. 3-Hydroxydesloratadine Glucuronide beta-glucuronidase, encoded by 1116030.3.1652_56.peg.
- 3-Hydroxy N-Desethylamiodarone Glucuronide (3-Hydroxy_MDEA_Glc) (M15) + H2O -> 3-Hydroxy N-Desethylamiodarone (3-Hydroxy_MDEA) (M8) + D-glucuronate in the cytosol. 3-Hydroxy N-Desethylamiodarone Glucuronide (3-Hydroxy_MDEA_Glc) (M15) beta-glucuronidase, encoded by 1116030.3.1652_56.peg.
- 3-Hydroxymorphinan O-Glucuronide + H2O -> 3-Hydroxymorphinan + D-glucuronate in the cytosol. 3-Hydroxymorphinan O-Glucuronide beta-glucuronidase, encoded by 1116030.3.1652_56.peg.
- 4-Dehydroxytempol 1-O-Glucuronide + H2O -> 4-Dehydroxytempol + D-glucuronate + H+ in the cytosol. 4-Dehydroxytempol 1-O-Glucuronide beta-glucuronidase, encoded by 1116030.3.1652_56.peg.
- 4-OH-midazolam-glucuronide + H2O -> 4-OH-midazolam + D-glucuronate in the cytosol. 4-OH-midazolam-glucuronide beta-glucuronidase, encoded by 1116030.3.1652_56.peg.
- 4-Hydroxydiclofenac Glucuronide + H2O -> 4-Hydroxydiclofenac + D-glucuronate + H+ in the cytosol. 4-Hydroxydiclofenac Glucuronide beta-glucuronidase, encoded by 1116030.3.1652_56.peg.
- 4-Hydroxybenzyl Ketoprofen Glucuronide + H2O -> 4-Hydroxybenzyl Ketoprofen + D-glucuronate + H+ in the cytosol. 4-Hydroxybenzyl Ketoprofen Glucuronide beta-glucuronidase, encoded by 1116030.3.1652_56.peg.
- 4-Hydroxy Levamisole Glucuronide + H2O -> 4-Hydroxy Levamisole (M1) + D-glucuronate in the cytosol. 4-Hydroxy Levamisole Glucuronide beta-glucuronidase, encoded by 1116030.3.1652_56.peg.
- 4-Hydroxymethamphetamine Glucuronide + H2O -> 4-Hydroxymethamphetamine + D-glucuronate + H+ in the cytosol. 4-Hydroxymethamphetamine Glucuronide beta-glucuronidase, encoded by 1116030.3.1652_56.peg.
- 4-Hydroxypropranolol Glucuronide + H2O -> 4-Hydroxypropanolol + D-glucuronate in the cytosol. 4-Hydroxypropranolol Glucuronide beta-glucuronidase, encoded by 1116030.3.1652_56.peg.
- 4-Hydroxy Triazolam Glucuronide + H2O -> 4-Hydroxytriazolam + D-glucuronate in the cytosol. 4-Hydroxy Triazolam Glucuronide beta-glucuronidase, encoded by 1116030.3.1652_56.peg.
- 4-Hydroxyvoriconazole Glucuronide + H2O -> 4-Hydroxyvoriconazole + D-glucuronate + H+ in the cytosol. 4-Hydroxyvoriconazole Glucuronide beta-glucuronidase, encoded by 1116030.3.1652_56.peg.
- 5,6-Dihydro-5-fluorouracil + NADP+ <-> 5-Fluorouracil + H+ + NADPH in the cytosol. Dihydrouracil Dehydrogenase (NADP) (5,6-dihydro-fluorouracil), encoded by 1116030.3.2271_36.peg.
- 5-hydroxy-fluvastatin-glucuronide + H2O -> 5-hydroxy-fluvastatin + D-glucuronate in the cytosol. 5-hydroxy-fluvastatin-glucuronide beta-glucuronidase, encoded by 1116030.3.1652_56.peg.
- 5-Hydroxy-Sulfapyridine-O-Glucuronide + H2O -> 5-Hydroxy-Sulfapyridine + D-glucuronate + H+ in the cytosol. 5-Hydroxy-Sulfapyridine-O-Glucuronide beta-glucuronidase, encoded by 1116030.3.1652_56.peg.
- 6-beta-OH-gliclazide-glucuronide + H2O -> 6-beta-OH-gliclazide + D-glucuronate in the cytosol. 6-beta-OH-gliclazide-glucuronide beta-glucuronidase, encoded by 1116030.3.1652_56.peg.
- 6-hydroxy-fluvastatin-glucuronide + H2O -> 6-hydroxy-fluvastatin + D-glucuronate in the cytosol. 6-hydroxy-fluvastatin-glucuronide beta-glucuronidase, encoded by 1116030.3.1652_56.peg.
- 7-beta-OH-gliclazide-glucuronide + H2O -> 7-beta-OH-gliclazide + D-glucuronate in the cytosol. 7-beta-OH-gliclazide beta-glucuronidase, encoded by 1116030.3.1652_56.peg.
- 7-hydroxy-Efavirenz Glucuronide + H2O -> 7-hydroxy-Efavirenz + D-glucuronate + H+ in the cytosol. 7-hydroxy-Efavirenz Glucuronide beta-glucuronidase, encoded by 1116030.3.1652_56.peg.
- 8,14-Dihydroxyefavirenz Glucuronide + H2O -> 8,14-Dihydroxyefavirenz + D-glucuronate + H+ in the cytosol. 8 14-Dihydroxyefavirenz Glucuronide beta-glucuronidase, encoded by 1116030.3.1652_56.peg.
- 8-hydroxy-Efavirenz Glucuronide + H2O -> 8-hydroxy-Efavirenz + D-glucuronate + H+ in the cytosol. 8-hydroxy-Efavirenz Glucuronide beta-glucuronidase, encoded by 1116030.3.1652_56.peg.
- 5-Aminosalicylic Acid (Mesalamine) + Acetyl-CoA -> N-Acetyl-5-Aminosalicylic Acid + CoA in the cytosol. 5-aminosalicylic acid acetylation, encoded by 1116030.3.1475_48.peg.
- Acetaminophen glucuronide + H2O -> acetaminophen/ paracetamol + D-glucuronate in the cytosol. Acetaminophen glucuronide beta-glucuronidase, encoded by 1116030.3.1652_56.peg.
- Acetaminophen Glucuronide + H2O -> acetaminophen/ paracetamol + D-glucuronate in the cytosol. Acetaminophen Glucuronide beta-glucuronidase, encoded by 1116030.3.1652_56.peg.
- Acetyl 4-Aminobenzoylglycine Glucuronide + H2O -> Acetyl 4-Aminobenzoylglycine + D-glucuronate in the cytosol. Acetyl 4-Aminobenzoylglycine Glucuronide beta-glucuronidase, encoded by 1116030.3.1652_56.peg.
- O2 [periplasm] + R788 (Fostamatinib) [periplasm] -> CO2 [periplasm] + H+ [cytosol] + phosphate [cytosol] + R406 [periplasm]. Glycerone Phosphate Phosphohydrolase (Fostamatinib), periplasmatic, no gene assigned.
- 4-Hydroxyalprazolam Glucuronide + H2O -> 4-Hydroxyalprazolam + D-glucuronate in the cytosol. 4-Hydroxyalprazolam Glucuronide beta-glucuronidase, encoded by 1116030.3.1652_56.peg.
- Alpha-Hydroxyalprazolam Glucuronide + H2O -> Alpha-Hydroxyalprazolam + D-glucuronate in the cytosol. Alpha-Hydroxyalprazolam Glucuronide beta-glucuronidase, encoded by 1116030.3.1652_56.peg.
- Desmethylalfentanil Glucuronide (AM14 Glucuronide) + H2O -> Desmethylalfentanil (AM14) + D-glucuronate + H+ in the cytosol. Desmethylalfentanil Glucuronide (AM14 Glucuronide) beta-glucuronidase, encoded by 1116030.3.1652_56.peg.
- AM1c-glucuronide (cyclosporine) + H2O -> AM1c (cyclosporine) + D-glucuronate in the cytosol. AM1c-glucuronide (cyclosporine) beta-glucuronidase, encoded by 1116030.3.1652_56.peg.
- N-(4-Hydroxyphenyl)Propanamide Glucuronide (AM5 Glucuronide) + H2O -> N-(4-Hydroxyphenyl)Propanamide (AM5) + D-glucuronate + H+ in the cytosol. N-(4-Hydroxyphenyl)Propanamide Glucuronide (AM5 Glucuronide) beta-glucuronidase, encoded by 1116030.3.1652_56.peg.
- Desmethylnoralfentanil Glucuronide (AM6 Glucuronide) + H2O -> Desmethylnoralfentanil (AM6) + D-glucuronate + H+ in the cytosol. Desmethylnoralfentanil Glucuronide (AM6 Glucuronide) beta-glucuronidase, encoded by 1116030.3.1652_56.peg.
- Carboxylamiodarone Glucuronide (M19) + H2O -> Carboxylamiodarone (M12) + D-glucuronate + H+ in the cytosol. Carboxylamiodarone Glucuronide (M19) beta-glucuronidase, encoded by 1116030.3.1652_56.peg.
- Amiodarone Glucuronide (M16) + H2O -> Amiodarone + D-glucuronate + H+ in the cytosol. Amiodarone Glucuronide (M16) beta-glucuronidase, encoded by 1116030.3.1652_56.peg.
- Amantadine M6 Glucuronide + H2O -> Oxidation Product Of M3 M6 + D-glucuronate in the cytosol. Amantadine M6 Glucuronide beta-glucuronidase, encoded by 1116030.3.1652_56.peg.
- 4-Aminobenzoylglycine Glucuronide + H2O -> 4-Aminobenzoylglycine + D-glucuronate in the cytosol. 4-Aminobenzoylglycine Glucuronide beta-glucuronidase, encoded by 1116030.3.1652_56.peg.
- atorvastatin-acyl-glucuronide / G2 -> atorvastatin-lactone + D-glucuronate in the cytosol. atorvastatin-acyl-glucuronide / G2 beta-glucuronidase, encoded by 1116030.3.1652_56.peg.
- atorvastatin-ether-glucuronide -G1 + 2 H2O -> atorvastatin-acid + 2 D-glucuronate in the cytosol. atorvastatin-ether-glucuronide -G1 beta-glucuronidase, encoded by 1116030.3.1652_56.peg.
- atorvastatin-lactone-ether-glucuronide / G3 + H2O -> atorvastatin-lactone + D-glucuronate in the cytosol. atorvastatin-lactone-ether-glucuronide / G3 beta-glucuronidase, encoded by 1116030.3.1652_56.peg.
- Bis-(P-Hydroxy-Phenyl)-Pyridyl-2-Methane Glucuronide + H2O -> (Bis-(P-Hydroxyphenyl)-Pyridyl-2-Methane + D-glucuronate + H+ in the cytosol. Bis-(P-Hydroxy-Phenyl)-Pyridyl-2-Methane Glucuronide beta-glucuronidase, encoded by 1116030.3.1652_56.peg.
- BILR M10 + H2O -> BILR 355 + D-glucuronate + H+ in the cytosol. BILR M10 beta-glucuronidase, encoded by 1116030.3.1652_56.peg.
- BILR M12 + H2O -> BILR M7 + D-glucuronate + H+ in the cytosol. BILR M12 beta-glucuronidase, encoded by 1116030.3.1652_56.peg.
- BILR M15 + H2O -> BILR M14 + D-glucuronate + H+ in the cytosol. BILR M15 beta-glucuronidase, encoded by 1116030.3.1652_56.peg.
- BILR M16 + H2O -> BILR 355 + D-glucuronate + H+ in the cytosol. BILR M16 beta-glucuronidase, encoded by 1116030.3.1652_56.peg.
- Bosentan Glucuronide + H2O -> Bosentan + D-glucuronate + H+ in the cytosol. Bosentan Glucuronide beta-glucuronidase, encoded by 1116030.3.1652_56.peg.
- Benzoic Acid Glucuronide + H2O -> benzoate + D-glucuronate + H+ in the cytosol. Benzoic Acid Glucuronide beta-glucuronidase, encoded by 1116030.3.1652_56.peg.
- Chloramphenicol [periplasm] + H+ [cytosol] + NADPH [cytosol] <-> H2O [cytosol] + NADP+ [cytosol] + Nitrosochloramphenicol [periplasm]. Chloramphenicol Microbiota nitroreduction, periplasmatic, no gene assigned.
- S-carboxy ibuprofen glucuronide + H2O -> S-carboxy ibuprofen + D-glucuronate + H+ in the cytosol. S-carboxy ibuprofen beta-glucuronidase, encoded by 1116030.3.1652_56.peg.
- Carbamazepine Glucuronide + H2O -> Carbamazepine + D-glucuronate in the cytosol. Carbamazepine Glucuronide beta-glucuronidase, encoded by 1116030.3.1652_56.peg.
- 4 H+ [cytosol] + 0.5 O2 [cytosol] + Ubiquinol-8 [cytosol] -> H2O [cytosol] + 4 H+ [periplasm] + Ubiquinone-8 [cytosol]. Cytochrome Cbb3 oxidase (Ubiquinol), periplasmatic, no gene assigned.
- CD6168 Glucuronide + H2O -> CD6168 + D-glucuronate + 2 H+ in the cytosol. CD6168 Glucuronide beta-glucuronidase, encoded by 1116030.3.1652_56.peg.
- Chloramphenicol 3-Glucuronide + H2O -> Chloramphenicol + D-glucuronate in the cytosol. Chloramphenicol 3-Glucuronide beta-glucuronidase, encoded by 1116030.3.1652_56.peg.
- Carboxycelecoxib Glucuronide + H2O -> Carboxycelecoxib + D-glucuronate + H+ in the cytosol. Carboxycelecoxib Glucuronide beta-glucuronidase, encoded by 1116030.3.1652_56.peg.
- Celecoxib Glucuronide + H2O -> Celecoxib + D-glucuronate in the cytosol. Celecoxib Glucuronide beta-glucuronidase, encoded by 1116030.3.1652_56.peg.
- Clopidogrel Acyl-Beta-D-Glucuronide + H2O -> Clopidogrel Carboxylic Acid + D-glucuronate in the cytosol. Clopidogrel Acyl-Beta-D-Glucuronide beta-glucuronidase, encoded by 1116030.3.1652_56.peg.
- cerivastatin-M1-glucuronide + H2O -> cerivastatin-M1 + D-glucuronate in the cytosol. cerivastatin-M1-glucuronide beta-glucuronidase, encoded by 1116030.3.1652_56.peg.
- cerivastatin-M23-glucuronide + H2O -> cerivastatin-M23 + D-glucuronate in the cytosol. cerivastatin-M23-glucuronide beta-glucuronidase, encoded by 1116030.3.1652_56.peg.
- Clonazepam [periplasm] + 3 H+ [cytosol] + 3 NADPH [cytosol] <-> 7-Aminoclonazepam [periplasm] + 2 H2O [cytosol] + 3 NADP+ [cytosol]. Clonazepam Microbiota nitroreduction, periplasmatic, no gene assigned.
- Deaminated Amiodarone Glucuronide (M14) + H2O -> Deaminated Amiodarone (M5) + D-glucuronate in the cytosol. Deaminated Amiodarone Glucuronide (M14) beta-glucuronidase, encoded by 1116030.3.1652_56.peg.
- Diclofenac Acyl Glucuronide + H2O -> Diclofenac + D-glucuronate + H+ in the cytosol. Diclofenac Acyl Glucuronide beta-glucuronidase, encoded by 1116030.3.1652_56.peg.
- Di-N-Desethylamiodarone Glucuronide Conjugate (DDEA_Glc) + H2O -> Di-N-Desethylamiodarone (DDEA) + D-glucuronate in the cytosol. Di-N-Desethylamiodarone Glucuronide Conjugate (DDEA_Glc) beta-glucuronidase, encoded by 1116030.3.1652_56.peg.
- Desmethylastemozole Glucuronide + H2O -> Desmethylastemizole + D-glucuronate in the cytosol. Desmethylastemozole Glucuronide beta-glucuronidase, encoded by 1116030.3.1652_56.peg.
- Digoxin 16-Glucuronide + H2O -> Digoxin + D-glucuronate + H+ in the cytosol. Digoxin 16-Glucuronide beta-glucuronidase, encoded by 1116030.3.1652_56.peg.
- Deleobuvir Glucuronide + H2O -> Deleobuvir + D-glucuronate + 2 H+ in the cytosol. Deleobuvir Glucuronide beta-glucuronidase, encoded by 1116030.3.1652_56.peg.
- Donepezil Metabolite M11 + H2O -> 6-O-Desmethyldonepezil + D-glucuronate in the cytosol. Donepezil Metabolite M11 beta-glucuronidase, encoded by 1116030.3.1652_56.peg.
- Donepezil Metabolite M12 + H2O -> 5-O-Desmethyl Donepezil + D-glucuronate in the cytosol. Donepezil Metabolite M12 beta-glucuronidase, encoded by 1116030.3.1652_56.peg.
- Donepezil Metabolite M13 + H2O -> Donepezil Metabolite M9 + D-glucuronate in the cytosol. Donepezil Metabolite M13 beta-glucuronidase, encoded by 1116030.3.1652_56.peg.
- Donepezil Metabolite M14 + H2O -> Donepezil Metabolite M9 + D-glucuronate in the cytosol. Donepezil Metabolite M14 beta-glucuronidase, encoded by 1116030.3.1652_56.peg.
- Etravarine Dihydroxylated Glucuronide + H2O -> Etravarine Dihydroxylated (M4, M5, M6) + D-glucuronate + H+ in the cytosol. Etravarine Dihydroxylated Glucuronide beta-glucuronidase, encoded by 1116030.3.1652_56.peg.
- Dihydroxyvoriconazole Glucuronide + H2O -> Dihydroxyvoriconazole + D-glucuronate + H+ in the cytosol. Dihydroxyvoriconazole Glucuronide beta-glucuronidase, encoded by 1116030.3.1652_56.peg.
- Dextrorphan O-Glucuronide + H2O -> Dextrorphan + D-glucuronate + H+ in the cytosol. Dextrorphan O-Glucuronide beta-glucuronidase, encoded by 1116030.3.1652_56.peg.
- Efavirenz Glucuronide + H2O -> Efavirenz + D-glucuronate + H+ in the cytosol. Efavirenz Glucuronide beta-glucuronidase, encoded by 1116030.3.1652_56.peg.
- Eltrombopag Glucuronide (M2) + H2O -> Eltrombopag + D-glucuronate + H+ in the cytosol. Eltrombopag Glucuronide (M2) beta-glucuronidase, encoded by 1116030.3.1652_56.peg.
- Eltrombopag M4 (Glucuronide Conjugate) + H2O -> D-glucuronate + H+ + Sb_Y (Intermediate Of M4) in the cytosol. Eltrombopag M4 (Glucuronide Conjugate) beta-glucuronidase, encoded by 1116030.3.1652_56.peg.
- 17beta-estradiol 3-glucosiduronic acid + H2O -> Estradiol c + D-glucuronate + H+ in the cytosol. Estradiol-17-glucuronide beta-glucuronidase, encoded by 1116030.3.1652_56.peg.
- 16-Glucuronide-estriol + H2O -> Estriol c + D-glucuronate + H+ in the cytosol. Estriol-16-glucuronide beta-glucuronidase, encoded by 1116030.3.1652_56.peg.
- estrone 3-glucosiduronic acid + H2O -> Estrone cytosol + D-glucuronate + H+ in the cytosol. Estrone-3-glucuronide beta-glucuronidase, encoded by 1116030.3.1652_56.peg.
- Ezetimibe Glucuronide + H2O -> Ezetimibe + D-glucuronate in the cytosol. Ezetimibe Glucuronide beta-glucuronidase, encoded by 1116030.3.1652_56.peg.
- 5-Fluorocytosine + H2O + H+ -> 5-Fluorouracil + Ammonium in the cytosol. Cytosine Deaminase (5-Fluorocytosine), encoded by 1116030.3.345.peg.
- 5-Fluorocytosine + H2O + H+ -> 5-Fluorouracil + Ammonium in the periplasm. Cytosine Deaminase (5-Fluorocytosine), periplasmatic, no gene assigned.
- fluvstatin-glucuronide + H2O -> fluvastatin + D-glucuronate in the cytosol. fluvstatin-glucuronide beta-glucuronidase, encoded by 1116030.3.1652_56.peg.
- des-isopropyl-dihydro-fluvastatin-tetranor-glucuronide + H2O -> des-isopropyl-dihydro-fluvastatin-tetranor + D-glucuronate in the cytosol. des-isopropyl-dihydro-fluvastatin-tetranor-glucuronide beta-glucuronidase, encoded by 1116030.3.1652_56.peg.
- Galantamine Glucuronide + H2O -> D-glucuronate + Galantamine in the cytosol. Galantamine Glucuronide beta-glucuronidase, encoded by 1116030.3.1652_56.peg.
- Gemfibrozil 1-O-Beta-Glucuronide + H2O -> D-glucuronate + Gemfibrozil + H+ in the cytosol. Gemfibrozil 1-O-Beta-Glucuronide beta-glucuronidase, encoded by 1116030.3.1652_56.peg.
- M3 Glucuronide + H2O -> D-glucuronate + Gemfibrozil M3 (Benzoic Acid Metabolite) + H+ in the cytosol. M3 Glucuronide beta-glucuronidase, encoded by 1116030.3.1652_56.peg.
- M2 Glucuronide + H2O -> D-glucuronate + Gemfibrozil M2 (Benzyl Alcohol Metabolite) + H+ in the cytosol. M2 Glucuronide beta-glucuronidase, encoded by 1116030.3.1652_56.peg.
- M1 Glucuronide + H2O -> D-glucuronate + Gemfibrozil M1 (4-Ring Hydroxylated Metabolite) + H+ in the cytosol. M1 Glucuronide beta-glucuronidase, encoded by 1116030.3.1652_56.peg.
- glucuronide-thiomethyl-acetaminophen conjugate + H2O -> D-glucuronate + thiomethyl-conjugate-acetaminophen in the cytosol. glucuronide-thiomethyl-acetaminophen conjugate beta-glucuronidase, encoded by 1116030.3.1652_56.peg.
- ATP [cytosol] + H2O [cytosol] + potassium [periplasm] -> ADP [cytosol] + H+ [periplasm] + potassium [cytosol] + phosphate [cytosol]. H+/K+ Gastric/Non-Gastric P-ATPase And ABC ATPase, periplasmatic (EC 3.6.3.10, 3.6.3.12), no gene assigned.
- H2O + Hesperetin 3,7-Diglucuronide -> D-glucuronate + Hesperetin 7-O-Glucuronide (Aglycone Of Hesperidin) in the cytosol. Hesperetin 3 7-Diglucuronide beta-glucuronidase, encoded by 1116030.3.1652_56.peg.
- H2O + Hesperetin 7-O-Glucuronide (Aglycone Of Hesperidin) -> D-glucuronate + Hesperetin in the cytosol. Hesperetin 7-O-Glucuronide (Aglycone Of Hesperidin) beta-glucuronidase, encoded by 1116030.3.1652_56.peg.
- H2O + Hesperetin 3,7-Diglucuronide -> D-glucuronate + Hesperetin 3-O-Glucuronide (Aglycone Of Hesperidin) in the cytosol. Hesperetin 3 7-Diglucuronide beta-glucuronidase, encoded by 1116030.3.1652_56.peg.
- H2O + Hesperetin 3-O-Glucuronide (Aglycone Of Hesperidin) -> D-glucuronate + Hesperetin in the cytosol. Hesperetin 3-O-Glucuronide (Aglycone Of Hesperidin) beta-glucuronidase, encoded by 1116030.3.1652_56.peg.
- H2O + Hesperetin 3-O-Glucuronide 7-Sulfate -> D-glucuronate + H+ + Hesperetin 7-O-Sulfate in the cytosol. Hesperetin 3-O-Glucuronide 7-Sulfate beta-glucuronidase, encoded by 1116030.3.1652_56.peg.
- H2O + Hesperetin 7-O-Glucuronide 3-Sulfate -> D-glucuronate + H+ + Hesperetin 3-O-Sulfate in the cytosol. Hesperetin 7-O-Glucuronide 3-Sulfate beta-glucuronidase, encoded by 1116030.3.1652_56.peg.
- H2O + ibuprofen acyl glucuronide -> D-glucuronate + H+ + ibuprofen-S in the cytosol. ibuprofen acyl glucuronide beta-glucuronidase, encoded by 1116030.3.1652_56.peg.
- H2O + Indomethacin Glucuronide -> D-glucuronate + H+ + Indomethacin in the cytosol. Indomethacin Glucuronide beta-glucuronidase, encoded by 1116030.3.1652_56.peg.
- H2O + Indanyl Glucuronide M1 -> D-glucuronate + H+ + Indinavir in the cytosol. Indanyl Glucuronide M1 beta-glucuronidase, encoded by 1116030.3.1652_56.peg.
- Acetyl-CoA + Isoniazid <-> N-Acetylisoniazid + CoA in the cytosol. 5-aminosalicylic acid acetylation, encoded by 1116030.3.1475_48.peg.
- H2O + Isosorbide 5-Mononitrate 2-Beta-D-Glucuronide -> D-glucuronate + Isosorbide 5-Mononitrate in the cytosol. Isosorbide 5-Mononitrate 2-Beta-D-Glucuronide beta-glucuronidase, encoded by 1116030.3.1652_56.peg.
- H2O + Ketoprofen Glucuronide -> D-glucuronate + H+ + Ketoprofen (2-(3-Benzoylphenyl)Propionic Acid) in the cytosol. Ketoprofen Glucuronide beta-glucuronidase, encoded by 1116030.3.1652_56.peg.
- H2O + Losartan-N1-glucuronide -> D-glucuronate + H+ + Losartan in the cytosol. Losartan-N1-glucuronide beta-glucuronidase, encoded by 1116030.3.1652_56.peg.
- H2O + Losartan-M4 (glucuronide derivative) -> D-glucuronate + H+ + Losartan-E3174/ losartan-M6 in the cytosol. Losartan-M4 (glucuronide derivative) beta-glucuronidase, encoded by 1116030.3.1652_56.peg.
- H2O + Losartan-N2-glucuronide / Losartan-M7 -> D-glucuronate + H+ + Losartan in the cytosol. Losartan-N2-glucuronide / Losartan-M7 beta-glucuronidase, encoded by 1116030.3.1652_56.peg.
- H2O + Midazolam-Glucuronide -> D-glucuronate + H+ + Midazolam in the cytosol. Midazolam-glucuronide beta-glucuronidase, encoded by 1116030.3.1652_56.peg.
- H2O + Midazolam Glucuronide -> D-glucuronate + Midazolam in the cytosol. Midazolam Glucuronide beta-glucuronidase, encoded by 1116030.3.1652_56.peg.
- H2O + Misonidazole Glucuronide -> D-glucuronate + Misonidazole in the cytosol. Misonidazole Glucuronide beta-glucuronidase, encoded by 1116030.3.1652_56.peg.
- H2O + Morphine 3-Glucuronide -> D-glucuronate + H+ + Morphine in the cytosol. Morphine 3-Glucuronide beta-glucuronidase, encoded by 1116030.3.1652_56.peg.
- H2O + Morphine 6-Glucuronide -> D-glucuronate + H+ + Morphine in the cytosol. Morphine 6-Glucuronide beta-glucuronidase, encoded by 1116030.3.1652_56.peg.
- H2O + Metronidazole Beta-D-Glucuronide -> D-glucuronate + Metronidazole in the cytosol. Metronidazole Beta-D-Glucuronide beta-glucuronidase, encoded by 1116030.3.1652_56.peg.
- H2O + Nisoldipine (M5) Glucuronide -> D-glucuronate + H+ + Nisoldipine (M5) in the cytosol. Nisoldipine (M5) Glucuronide beta-glucuronidase, encoded by 1116030.3.1652_56.peg.
- H2O + H+ + Norverapamil Glucuronide -> D-glucuronate + Norverapamil in the cytosol. Norverapamil Glucuronide beta-glucuronidase, encoded by 1116030.3.1652_56.peg.
- Norverapamil [cytosol] -> Norverapamil [periplasm]. beta-glucuronidase reaction product export Norverapamil, periplasmatic, no gene assigned.
- 3 H+ [periplasm] + 3 NADPH [cytosol] + Nitrazepam, Benzalin, Neozepam [periplasm] <-> 7-Amino Nitrozepam [periplasm] + 2 H2O [periplasm] + 3 NADP+ [cytosol]. Nitrazepam Microbiota nitroreduction, periplasmatic, no gene assigned.
- N-Hydroxylated Phenacetin Glucuronide + H2O -> N-Hydroxylated Phenacetin + D-glucuronate in the cytosol. N-Hydroxylated Phenacetin Glucuronide beta-glucuronidase, encoded by 1116030.3.1652_56.peg.
- H2O + O-Desmethylepigalantamine Glucuronide -> D-glucuronate + O-Desmethylepigalantamine in the cytosol. O-Desmethylepigalantamine Glucuronide beta-glucuronidase, encoded by 1116030.3.1652_56.peg.
- H2O + O-Desmethylgalantamine Glucuronide -> D-glucuronate + O-Desmethylgalantamine in the cytosol. O-Desmethylgalantamine Glucuronide beta-glucuronidase, encoded by 1116030.3.1652_56.peg.
- H2O + Etravarine Monohydroxylated Glucuronide (M7) -> D-glucuronate + H+ + Etravarine Monohydroxylated (M1, M2, M3) in the cytosol. Etravarine Monohydroxylated Glucuronide (M7) beta-glucuronidase, encoded by 1116030.3.1652_56.peg.
- H2O + Phenobarbital O-Glucuronide -> D-glucuronate + P-Hydroxyphenobarbital in the cytosol. Phenobarbital O-Glucuronide beta-glucuronidase, encoded by 1116030.3.1652_56.peg.
- H2O + 3-(3-Hydroxyphenyl)Propionate Glucuronide -> D-glucuronate + p-hydroxyphenylpropionic acid in the cytosol. 3-(3-Hydroxyphenyl)Propionate Glucuronide beta-glucuronidase, encoded by 1116030.3.1652_56.peg.
- H2O + Phenacetin Glucuronide -> N-Hydroxylated Phenacetin + D-glucuronate in the cytosol. Phenacetin Glucuronide beta-glucuronidase, encoded by 1116030.3.1652_56.peg.
- H2O + Probenecid Acyl Beta-D-Glucuronide -> D-glucuronate + H+ + Probenecid in the cytosol. Probenecid Acyl Beta-D-Glucuronide beta-glucuronidase, encoded by 1116030.3.1652_56.peg.
- H2O + Prontosil Glucuronide -> D-glucuronate + Prontosil in the cytosol. Prontosil Glucuronide beta-glucuronidase, encoded by 1116030.3.1652_56.peg.
- H2O + Propranolol Glucuronide -> D-glucuronate + Propranolol in the cytosol. Propranolol Glucuronide beta-glucuronidase, encoded by 1116030.3.1652_56.peg.
- H2O + Paroxetine Mii Glucuronide -> D-glucuronate + H+ + Paroxetine Mii in the cytosol. Paroxetine Mii Glucuronide beta-glucuronidase, encoded by 1116030.3.1652_56.peg.
- H2O + Paroxetine Mi Glucuronide -> D-glucuronate + H+ + Paroxetine Mi in the cytosol. Paroxetine Mi Glucuronide beta-glucuronidase, encoded by 1116030.3.1652_56.peg.
- 2 H2O + pitavastatin-glucuronide -> 2 D-glucuronate + 2 H+ + pitavastatin in the cytosol. pitavastatin-glucuronide beta-glucuronidase, encoded by 1116030.3.1652_56.peg.
- H2O + pravastatin glucuronide -> D-glucuronate + pravastatin in the cytosol. pravastatin glucuronide beta-glucuronidase, encoded by 1116030.3.1652_56.peg.
- H2O + Lactam N-Glucuronide Of R406 -> D-glucuronate + H+ + R406 in the cytosol. Lactam N-Glucuronide Of R406 beta-glucuronidase, encoded by 1116030.3.1652_56.peg.
- H2O + Glucuronide R529 -> D-glucuronate + H+ + R529 in the cytosol. Glucuronide R529 beta-glucuronidase, encoded by 1116030.3.1652_56.peg.
- H2O + regorafenib-N-ß-glucuronide -> D-glucuronate + H+ + Regorafenib in the cytosol. Regorafenib-glucuronide beta-glucuronidase, encoded by 1116030.3.1652_56.peg.
- H2O + Repaglinide Acyl-Beta-D-Glucuronide -> D-glucuronate + H+ + Repaglinide in the cytosol. Repaglinide Acyl-Beta-D-Glucuronide beta-glucuronidase, encoded by 1116030.3.1652_56.peg.
- H2O + SKF 104557 Carbamyl Glucuronide -> CO2 + D-glucuronate + H+ + SKF 104557 (N-Despropyl Ropinirole) in the cytosol. SKF 104557 Carbamyl Glucuronide beta-glucuronidase, encoded by 1116030.3.1652_56.peg.
- H2O + SKF 96990 Glucuronide -> D-glucuronate + SKF 96990 in the cytosol. SKF 96990 Glucuronide beta-glucuronidase, encoded by 1116030.3.1652_56.peg.
- H2O + SKF 89124 Glucuronide -> D-glucuronate + Hydroxy Ropinirole in the cytosol. SKF 89124 Glucuronide beta-glucuronidase, encoded by 1116030.3.1652_56.peg.
- 2 H2O + rosuvastatin-glucuronide -> 2 D-glucuronate + 2 H+ + rosuvastatin in the cytosol. rosuvastatin-glucuronide beta-glucuronidase, encoded by 1116030.3.1652_56.peg.
- R-6-Hydroxywarfarin Glucuronate + H2O -> R-6-Hydroxywarfarin + D-glucuronate + 2 H+ in the cytosol. R-6-Hydroxywarfarin Glucuronate beta-glucuronidase, encoded by 1116030.3.1652_56.peg.
- R-7-Hydroxy Warfarin Glucuronate + H2O -> R-7-Hydroxywarfarin + D-glucuronate + 2 H+ in the cytosol. R-7-Hydroxy Warfarin Glucuronate beta-glucuronidase, encoded by 1116030.3.1652_56.peg.
- R-8-Hydroxywarfarin Glucuronate + H2O -> R-8-Hydroxywarfarin + D-glucuronate + 2 H+ in the cytosol. R-8-Hydroxywarfarin Glucuronate beta-glucuronidase, encoded by 1116030.3.1652_56.peg.
- H2O + SCH 488128 -> Ezetimibe + D-glucuronate in the cytosol. SCH 488128 beta-glucuronidase, encoded by 1116030.3.1652_56.peg.
- H2O + SCH 57871 Glucuronide -> D-glucuronate + SCH 57871 in the cytosol. SCH 57871 Glucuronide beta-glucuronidase, encoded by 1116030.3.1652_56.peg.
- 2-Demethylmenaquinol 8 [cytosol] + selenate [periplasm] -> 2-Demethylmenaquinone 8 [cytosol] + H2O [periplasm] + selenite [periplasm]. Selenate reductase (2-demethylmenaquinone), periplasmatic, no gene assigned.
- Menaquinol 8 [cytosol] + selenate [periplasm] -> H2O [periplasm] + Menaquinone 8 [cytosol] + selenite [periplasm]. Selenate reductase (Menaquinol), periplasmatic, no gene assigned.
- H2O + Nw 1689 Acyl Glucuronide -> D-glucuronate + H+ + Nw 1689 (N-Dealkylated Safinamide) in the cytosol. Nw 1689 Acyl Glucuronide beta-glucuronidase, encoded by 1116030.3.1652_56.peg.
- H2O + Sulfathiazole Glucuronide -> D-glucuronate + Sulfathiazole in the cytosol. Sulfathiazole Glucuronide beta-glucuronidase, encoded by 1116030.3.1652_56.peg.
- H2O + simvastatin-acyl-glucuronide -> D-glucuronate + H+ + simvastatin dihydroxy acid form in the cytosol. simvastatin-acyl-glucuronide beta-glucuronidase, encoded by 1116030.3.1652_56.peg.
- H2O + 2-Sulfamoylacetylphenol Glucuronide -> D-glucuronate + H+ + 2-Sulfamoylacetylphenol in the cytosol. 2-Sulfamoylacetylphenol Glucuronide beta-glucuronidase, encoded by 1116030.3.1652_56.peg.
- H2O + SN38 glucuronide -> D-glucuronate + H+ + SN-38 in the cytosol. SN38 glucuronide beta-glucuronidase, encoded by 1116030.3.1652_56.peg.
- H2O + Sulfinpyrazone Glucuronide -> D-glucuronate + Sulfinpyrazone in the cytosol. Sulfinpyrazone Glucuronide beta-glucuronidase, encoded by 1116030.3.1652_56.peg.
- H2O + Sulfinpyrazone Sulfone Glucuronide -> D-glucuronate + Sulfinpyrazone Sulfone in the cytosol. Sulfinpyrazone Sulfone Glucuronide beta-glucuronidase, encoded by 1116030.3.1652_56.peg.
- H2O + Sitagliptin M3 (Ether Glucuronide Conjugate Of A Hydroxylated Derivative) -> D-glucuronate + Sitagliptin in the cytosol. Sitagliptin M3 (Ether Glucuronide Conjugate Of A Hydroxylated Derivative) beta-glucuronidase, encoded by 1116030.3.1652_56.peg.
- H2O + H+ + Sitagliptin M4 (N-Carbomyl Glucuronide Conjugate) -> CO2 + D-glucuronate + Sitagliptin in the cytosol. Sitagliptin M4 (N-Carbomyl Glucuronide Conjugate) beta-glucuronidase, encoded by 1116030.3.1652_56.peg.
- S-4-Hydroxywarfarin Glucuronate + H2O -> S-4-Hydroxywarfarin + D-glucuronate + 2 H+ in the cytosol. S-4-Hydroxywarfarin Glucuronate beta-glucuronidase, encoded by 1116030.3.1652_56.peg.
- S-6-Hydroxywarfarin Glucuronate + H2O -> S-6-Hydroxywarfarin + D-glucuronate + 2 H+ in the cytosol. S-6-Hydroxywarfarin Glucuronate beta-glucuronidase, encoded by 1116030.3.1652_56.peg.
- H2O + N-(2-Methyl-3-Chlorophenyl)-Anthranilic Acid -> D-glucuronate + H+ + Tolfenamic Acid in the cytosol. N-(2-Methyl-3-Chlorophenyl)-Anthranilic Acid beta-glucuronidase, encoded by 1116030.3.1652_56.peg.
- H2O + Troglitazone Glucuronide -> D-glucuronate + Troglitazone in the cytosol. Troglitazone Glucuronide beta-glucuronidase, encoded by 1116030.3.1652_56.peg.
- 2 H+ [periplasm] + NADH [cytosol] + NADP+ [cytosol] -> 2 H+ [cytosol] + NAD+ [cytosol] + NADPH [cytosol]. NAD(P) transhydrogenase, periplasmatic (EC 1.6.1.1), no gene assigned.
- H2O + N-(2-Hydroxymethyl-3-Chlorophenyl)-Anthranilic Acid -> D-glucuronate + H+ + Tolfenamic Acid 2 in the cytosol. N-(2-Hydroxymethyl-3-Chlorophenyl)-Anthranilic Acid beta-glucuronidase, encoded by 1116030.3.1652_56.peg.
- H2O + N-(2-Hydroxymethyl-3-Chloro-4-Hydroxyphenyl)-Anthranilic Acid -> D-glucuronate + H+ + Tolfenamic Acid 2A in the cytosol. N-(2-Hydroxymethyl-3-Chloro-4-Hydroxyphenyl)-Anthranilic Acid beta-glucuronidase, encoded by 1116030.3.1652_56.peg.
- H2O + N-(2-Formyl-3-Chlorophenyl) Anthranilic Acid -> D-glucuronate + H+ + Tolfenamic Acid 3 in the cytosol. N-(2-Formyl-3-Chlorophenyl) Anthranilic Acid beta-glucuronidase, encoded by 1116030.3.1652_56.peg.
- H2O + Tolfenamic Acid M4A -> D-glucuronate + H+ + Tolfenamic Acid 1A in the cytosol. Tolfenamic Acid M4A beta-glucuronidase, encoded by 1116030.3.1652_56.peg.
- H2O + N-(2-Methyl-3- Chloro-4-Hydroxyphenyl)-Anthranilic Acid -> D-glucuronate + H+ + Tolfenamic Acid 1A in the cytosol. N-(2-Methyl-3- Chloro-4-Hydroxyphenyl)-Anthranilic Acid beta-glucuronidase, encoded by 1116030.3.1652_56.peg.
- H2O + Tolfenamic Acid M5A -> D-glucuronate + Tolfenamic Acid 1B in the cytosol. Tolfenamic Acid M5A beta-glucuronidase, encoded by 1116030.3.1652_56.peg.
- H2O + Tolfenamic Acid M5B -> D-glucuronate + N-(2-Methyl-3-Chloro-5-Hydroxyphenyl)-Anthranilic Acid in the cytosol. Tolfenamic Acid M5B beta-glucuronidase, encoded by 1116030.3.1652_56.peg.
- H2O + N-(2-Methyl-3-Chloro-5-Hydroxyphenyl)-Anthranilic Acid -> D-glucuronate + H+ + Tolfenamic Acid 1B in the cytosol. N-(2-Methyl-3-Chloro-5-Hydroxyphenyl)-Anthranilic Acid beta-glucuronidase, encoded by 1116030.3.1652_56.peg.
- H2O + N-(2-Carboxy-3-Chlorophenyl)-Anthranilic Acid -> D-glucuronate + H+ + Tolfenamic Acid 4 in the cytosol. N-(2-Carboxy-3-Chlorophenyl)-Anthranilic Acid beta-glucuronidase, encoded by 1116030.3.1652_56.peg.
- H2O + N-(2-Methyl-3-Chloro-4-Metoxyphenyl)-Anthranilic Acid -> D-glucuronate + H+ + Tolfenamic Acid 1X in the cytosol. N-(2-Methyl-3-Chloro-4-Metoxyphenyl)-Anthranilic Acid beta-glucuronidase, encoded by 1116030.3.1652_56.peg.
- H2O + Telmisartan Glucuronide -> D-glucuronate + H+ + Telmisartan in the cytosol. Telmisartan Glucuronide beta-glucuronidase, encoded by 1116030.3.1652_56.peg.
- H2O + Tolcapone N-Acetyl Amino Glucuronide -> D-glucuronate + Tolcapone N-Acetyl Amino Metabolite in the cytosol. Tolcapone N-Acetyl Amino Glucuronide beta-glucuronidase, encoded by 1116030.3.1652_56.peg.
- H2O + Tolcapone Amine Glucuronide -> D-glucuronate + Tolcapone Amine Derivative in the cytosol. Tolcapone Amine Glucuronide beta-glucuronidase, encoded by 1116030.3.1652_56.peg.
- H2O + Tolcapone 3-Beta-D-Glucuronide -> D-glucuronate + Tolcapone in the cytosol. Tolcapone 3-Beta-D-Glucuronide beta-glucuronidase, encoded by 1116030.3.1652_56.peg.
- H2O + Tempol 1-O-Glucuronide And 4-O-Glucoside -> D-glucuronate + H+ + Tempol 4-O-Glucoside in the cytosol. Tempol 1-O-Glucuronide And 4-O-Glucoside beta-glucuronidase, encoded by 1116030.3.1652_56.peg.
- H2O + Tempol 4-O-Glucuronide -> D-glucuronate + H+ + Tempol Hydroxylamine in the cytosol. Tempol 4-O-Glucuronide beta-glucuronidase, encoded by 1116030.3.1652_56.peg.
- H2O + thiomethyl-sulphoxide-acetaminophen-glucuronide -> D-glucuronate + thiomethyl-sulphoxide-conjugate-acetaminophen in the cytosol. thiomethyl-sulphoxide-acetaminophen-glucuronide beta-glucuronidase, encoded by 1116030.3.1652_56.peg.
- 2 S-Adenosyl-L-homocysteine + Eltrombopag M3 (Glucuronide Conjugate) + 4 H+ + 2 NADH -> 2 S-Adenosyl-L-methionine + D-glucuronate + 2 NAD+ + Sb-611855 (Intermediate Of M3) in the cytosol. Eltrombopag M3 (Glucuronide Conjugate) beta-glucuronidase, encoded by 1116030.3.1652_56.peg.
- S-Adenosyl-L-methionine + glucuronide-conjugate of 3-methoxy-acetaminophen + H2O -> 3-methoxy-acetaminophen + S-Adenosyl-L-homocysteine + D-glucuronate + H+ in the cytosol. glucuronide-conjugate of 3-methoxy-acetaminophen beta-glucuronidase, encoded by 1116030.3.1652_56.peg.

Genes: 1116030.3.1652_56.peg, 1116030.3.2271_36.peg, 1116030.3.1475_48.peg, 1116030.3.345.peg